One subsystem of AGORA2 Acinetobacter calcoaceticus NIPH 13, a genome-scale metabolic model of Acinetobacter calcoaceticus NIPH 13, version 2.01: 312 reactions (part 2 of 2).

- Glycyl-L-tyrosine [extracellular space] <-> Glycyl-L-tyrosine [periplasm]. Glycyl-L-tyrosine diffusion extracellular to periplasm, no gene assigned.
- ATP [cytosol] + Glycyl-L-tyrosine [periplasm] + H2O [cytosol] -> ADP [cytosol] + Glycyl-L-tyrosine [cytosol] + H+ [cytosol] + phosphate [cytosol]. Glycyl-L-tyrosine transport via ABC system, periplasmatic, no gene assigned.
- Glycine [extracellular space] <-> Glycine [periplasm]. Glycine diffusion extracellular to periplasm, no gene assigned.
- Glycine [periplasm] + H+ [periplasm] <-> Glycine [cytosol] + H+ [cytosol]. Glycine Reversible Transport via Proton Symport, periplasmatic, no gene assigned.
- H2O [extracellular space] <-> H2O [periplasm]. Water diffusion extracellular to periplasm, no gene assigned.
- H2O [periplasm] <-> H2O [cytosol]. H2O Transport via Diffusion, periplasmatic, no gene assigned.
- Malonate [extracellular space] <-> Malonate [periplasm]. Malonate diffusion extracellular to periplasm, no gene assigned.
- Malonate [periplasm] + Sodium [periplasm] <-> Malonate [cytosol] + Sodium [cytosol]. Transport of malonate [extraorganism-cytosol](secondary symport), periplasmatic, no gene assigned.
- Hexadecanoate (n-C16:0) [extracellular space] <-> Hexadecanoate (n-C16:0) [periplasm]. Hexadecanoate (n-C16:0) diffusion extracellular to periplasm, no gene assigned.
- H+ [periplasm] + Hexadecanoate (n-C16:0) [periplasm] -> H+ [cytosol] + Hexadecanoate (n-C16:0) [cytosol]. Hexadecanoate transport via proton symport, periplasmatic, no gene assigned.
- hexanesulfonate [extracellular space] <-> hexanesulfonate [periplasm]. hexanesulfonate diffusion extracellular to periplasm, no gene assigned.
- ATP [cytosol] + H2O [cytosol] + hexanesulfonate [periplasm] -> ADP [cytosol] + H+ [cytosol] + hexanesulfonate [cytosol] + phosphate [cytosol]. hexanesulfonate transport via ABC system, periplasmatic, no gene assigned.
- ATP [cytosol] + H2O [cytosol] + Hg2+ [cytosol] -> ADP [cytosol] + H+ [cytosol] + Hg2+ [periplasm] + phosphate [cytosol]. Mercury (Hg+2) ABC transporter, periplasmatic, no gene assigned.
- Hg2+ [extracellular space] <-> Hg2+ [periplasm]. Hg2+ diffusion extracellular to periplasm, no gene assigned.
- L-histidine [extracellular space] <-> L-histidine [periplasm]. L-histidine diffusion extracellular to periplasm, no gene assigned.
- L-histidine [cytosol] <-> L-histidine [periplasm]. Transport of L-Histidine by Y+ Transporter, periplasmatic, no gene assigned.
- H+ [periplasm] + L-histidine [periplasm] -> H+ [cytosol] + L-histidine [cytosol]. L histidine transport in via proton symport, periplasmatic, no gene assigned.
- Hypoxanthine [extracellular space] <-> Hypoxanthine [periplasm]. Hypoxanthine diffusion extracellular to periplasm, no gene assigned.
- Hypoxanthine [periplasm] <-> Hypoxanthine [cytosol]. Hypoxanthine Transport, periplasmatic, no gene assigned.
- H+ [extracellular space] <-> H+ [periplasm]. proton diffusion extracellular to periplasm, no gene assigned.
- L-isoleucine [extracellular space] <-> L-isoleucine [periplasm]. L-isoleucine diffusion extracellular to periplasm, no gene assigned.
- H+ [periplasm] + L-isoleucine [periplasm] <-> H+ [cytosol] + L-isoleucine [cytosol]. L-isoleucine reversible transport via proton symport, periplasmatic, no gene assigned.
- L-isoleucine [periplasm] + Sodium [periplasm] -> L-isoleucine [cytosol] + Sodium [cytosol]. Transport of L-Isoleucine  via Sodium Symport, periplasmatic, no gene assigned.
- Isethionic acid [extracellular space] <-> Isethionic acid [periplasm]. Isethionic acid diffusion extracellular to periplasm, no gene assigned.
- ATP [cytosol] + H2O [cytosol] + Isethionic acid [periplasm] -> ADP [cytosol] + H+ [cytosol] + Isethionic acid [cytosol] + phosphate [cytosol]. isethionate transport via ABC system, periplasmatic, no gene assigned.
- D-lactate [extracellular space] <-> D-lactate [periplasm]. D-lactate diffusion extracellular to periplasm, no gene assigned.
- H+ [periplasm] + D-lactate [periplasm] <-> H+ [cytosol] + D-lactate [cytosol]. D-Lactate Transport via Proton Symport, periplasmatic, no gene assigned.
- L-lactate [extracellular space] <-> L-lactate [periplasm]. L-lactate diffusion extracellular to periplasm, no gene assigned.
- H+ [periplasm] + L-lactate [periplasm] <-> H+ [cytosol] + L-lactate [cytosol]. L-Lactate Reversible Transport via Proton Symport, periplasmatic, no gene assigned.
- L-cysteate(1-) [extracellular space] <-> L-cysteate(1-) [periplasm]. L-cysteate(1-) diffusion extracellular to periplasm, no gene assigned.
- L-cysteate(1-) [periplasm] + ATP [cytosol] + H2O [cytosol] -> L-cysteate(1-) [cytosol] + ADP [cytosol] + H+ [cytosol] + phosphate [cytosol]. L-cysteate transport via ABC system, periplasmatic, no gene assigned.
- L-leucine [extracellular space] <-> L-leucine [periplasm]. L-leucine diffusion extracellular to periplasm, no gene assigned.
- H+ [periplasm] + L-leucine [periplasm] <-> H+ [cytosol] + L-leucine [cytosol]. L-leucine reversible transport via proton symport, periplasmatic, no gene assigned.
- L-leucine [periplasm] + Sodium [periplasm] -> L-leucine [cytosol] + Sodium [cytosol]. Transport of L-Leucine via Sodium Symport, periplasmatic, no gene assigned.
- L-lysine [extracellular space] <-> L-lysine [periplasm]. L-lysine diffusion extracellular to periplasm, no gene assigned.
- H+ [periplasm] + L-lysine [cytosol] -> H+ [cytosol] + L-lysine [periplasm]. L-lysine transport out via proton antiport (cytoplasm to extracellular), periplasmatic, no gene assigned.
- Maltose [extracellular space] <-> Maltose [periplasm]. Maltose diffusion extracellular to periplasm, no gene assigned.
- Maltose [periplasm] + Phosphoenolpyruvate [cytosol] -> Maltose 6-phosphate [cytosol] + Pyruvate [cytosol]. maltose transport via PEP:Pyr PTS, periplasmatic, no gene assigned.
- L-malate [extracellular space] <-> L-malate [periplasm]. (S)-malate(2-) diffusion extracellular to periplasm, no gene assigned.
- L-malate [periplasm] + Sodium [periplasm] <-> L-malate [cytosol] + Sodium [cytosol]. na1[c]/malate symporter, periplasmatic, no gene assigned.
- H+ [periplasm] + L-malate [periplasm] <-> H+ [cytosol] + L-malate [cytosol]. L-malate reversible transport via proton symport, periplasmatic, no gene assigned.
- 2 H+ [periplasm] + L-malate [periplasm] -> 2 H+ [cytosol] + L-malate [cytosol]. Malate transport via proton symport (2 H), periplasmatic, no gene assigned.
- D-Mannose [extracellular space] <-> D-Mannose [periplasm]. D-Mannose diffusion extracellular to periplasm, no gene assigned.
- D-Mannose [periplasm] + Phosphoenolpyruvate [cytosol] -> D-Mannose 6-phosphate [cytosol] + Pyruvate [cytosol]. D-mannose transport via PEP:Pyr PTS, periplasmatic, no gene assigned.
- methanol [extracellular space] <-> methanol [periplasm]. methanol diffusion extracellular to periplasm, no gene assigned.
- methanol [periplasm] <-> methanol [cytosol]. Methanol Diffusion, periplasmatic, no gene assigned.
- L-methionyl-L-alanine [extracellular space] <-> L-methionyl-L-alanine [periplasm]. L-methionyl-L-alanine diffusion extracellular to periplasm, no gene assigned.
- ATP [cytosol] + H2O [cytosol] + L-methionyl-L-alanine [periplasm] -> ADP [cytosol] + H+ [cytosol] + L-methionyl-L-alanine [cytosol] + phosphate [cytosol]. L-methionyl-L-alanine transport via ABC system, periplasmatic, no gene assigned.
- L-methionine-R-sulfoxide [extracellular space] <-> L-methionine-R-sulfoxide [periplasm]. L-methionine-R-sulfoxide diffusion extracellular to periplasm, no gene assigned.
- ATP [cytosol] + H2O [cytosol] + L-methionine-R-sulfoxide [periplasm] -> ADP [cytosol] + H+ [cytosol] + L-methionine-R-sulfoxide [cytosol] + phosphate [cytosol]. L-methionine R-oxide transport via ABC system, periplasmatic, no gene assigned.
- L-Methionine Sulfoxide [extracellular space] <-> L-Methionine Sulfoxide [periplasm]. L-Methionine Sulfoxide diffusion extracellular to periplasm, no gene assigned.
- ATP [cytosol] + H2O [cytosol] + L-Methionine Sulfoxide [periplasm] -> ADP [cytosol] + H+ [cytosol] + L-Methionine Sulfoxide [cytosol] + phosphate [cytosol]. L-methionine S-oxide transport via ABC system, periplasmatic, no gene assigned.
- D-Methionine [extracellular space] <-> D-Methionine [periplasm]. D-Methionine diffusion extracellular to periplasm, no gene assigned.
- ATP [cytosol] + H2O [cytosol] + D-Methionine [periplasm] -> ADP [cytosol] + H+ [cytosol] + D-Methionine [cytosol] + phosphate [cytosol]. D-methionine transport via ABC system, periplasmatic, no gene assigned.
- L-methionine [extracellular space] <-> L-methionine [periplasm]. L-methionine diffusion extracellular to periplasm, no gene assigned.
- ATP [cytosol] + H2O [cytosol] + L-methionine [periplasm] -> ADP [cytosol] + H+ [cytosol] + L-methionine [cytosol] + phosphate [cytosol]. L-methionine transport via ABC system, periplasmatic, no gene assigned.
- magnesium [extracellular space] <-> magnesium [periplasm]. magnesium diffusion extracellular to periplasm, no gene assigned.
- ATP [cytosol] + H2O [cytosol] + magnesium [periplasm] -> ADP [cytosol] + H+ [cytosol] + magnesium [cytosol] + phosphate [cytosol]. magnesium transport via ABC system, periplasmatic, no gene assigned.
- magnesium [cytosol] <-> magnesium [periplasm]. magnesium transport in/out via permease (no H+), periplasmatic, no gene assigned.
- Menaquinone 8 [cytosol] <-> Menaquinone 8 [periplasm]. Menaquinone Secretion/ Uptake (Menaquinone 8), periplasmatic, no gene assigned.
- Menaquinone 8 [extracellular space] <-> Menaquinone 8 [periplasm]. Menaquinone 8 diffusion extracellular to periplasm, no gene assigned.
- Mn2+ [extracellular space] <-> Mn2+ [periplasm]. Mn2+ diffusion extracellular to periplasm, no gene assigned.
- H+ [periplasm] + Mn2+ [periplasm] -> H+ [cytosol] + Mn2+ [cytosol]. manganese transport in via proton symport, periplasmatic, no gene assigned.
- D-Mannitol [extracellular space] <-> D-Mannitol [periplasm]. D-Mannitol diffusion extracellular to periplasm, no gene assigned.
- D-Mannitol [periplasm] + Phosphoenolpyruvate [cytosol] -> D-Mannitol 1-phosphate [cytosol] + Pyruvate [cytosol]. mannitol transport via PEP:Pyr PTS, periplasmatic, no gene assigned.
- 3-(n-Morpholino)Propanesulfonic Acid [extracellular space] <-> 3-(n-Morpholino)Propanesulfonic Acid [periplasm]. 3-(n-Morpholino)Propanesulfonic Acid diffusion extracellular to periplasm, no gene assigned.
- ATP [cytosol] + H2O [cytosol] + 3-(n-Morpholino)Propanesulfonic Acid [periplasm] -> ADP [cytosol] + H+ [cytosol] + 3-(n-Morpholino)Propanesulfonic Acid [cytosol] + phosphate [cytosol]. MOPS transport via ABC system, periplasmatic, no gene assigned.
- methanesulfonate [extracellular space] <-> methanesulfonate [periplasm]. methanesulfonate diffusion extracellular to periplasm, no gene assigned.
- ATP [cytosol] + H2O [cytosol] + methanesulfonate [periplasm] -> ADP [cytosol] + H+ [cytosol] + methanesulfonate [cytosol] + phosphate [cytosol]. methanesulfonate transport via ABC system (periplasm), periplasmatic, no gene assigned.
- Sodium [extracellular space] <-> Sodium [periplasm]. Sodium diffusion extracellular to periplasm, no gene assigned.
- Nicotinate [extracellular space] <-> Nicotinate [periplasm]. Nicotinate diffusion extracellular to periplasm, no gene assigned.
- Nicotinate [periplasm] -> Nicotinate [cytosol]. Uptake of Nicotinic Acid , periplasmatic, no gene assigned.
- Nitrosochloramphenicol [extracellular space] <-> Nitrosochloramphenicol [periplasm]. Nitrosochloramphenicol diffusion extracellular to periplasm, no gene assigned.
- Nitrosochloramphenicol [periplasm] <-> Nitrosochloramphenicol [cytosol]. Nitrosochloramphenicol transport, reversible, hypothetical reaction, periplasmatic, no gene assigned.
- Ammonium [periplasm] <-> Ammonium [cytosol]. Transport of Ammonium ion, periplasmatic, no gene assigned.
- Ammonium [extracellular space] <-> Ammonium [periplasm]. Ammonium diffusion extracellular to periplasm, no gene assigned.
- NMN [extracellular space] <-> NMN [periplasm]. NMN diffusion extracellular to periplasm, no gene assigned.
- NMN [periplasm] -> NMN [cytosol]. NMN permease, periplasmatic, no gene assigned.
- Nitrite [extracellular space] <-> Nitrite [periplasm]. Nitrite diffusion extracellular to periplasm, no gene assigned.
- Nitrate [extracellular space] <-> Nitrate [periplasm]. Nitrate diffusion extracellular to periplasm, no gene assigned.
- ATP [cytosol] + H2O [cytosol] + Nitrate [periplasm] -> ADP [cytosol] + H+ [cytosol] + Nitrate [cytosol] + phosphate [cytosol]. nitrate transport via ABC system, periplasmatic (EC 3.6.3.26), no gene assigned.
- H+ [periplasm] + Nitrate [periplasm] -> H+ [cytosol] + Nitrate [cytosol]. nitrate transport in via proton symport, periplasmatic, no gene assigned.
- Nitrite [cytosol] + Nitrate [periplasm] -> Nitrite [periplasm] + Nitrate [cytosol]. nitrate transport in via nitrite antiport, periplasmatic, no gene assigned.
- Nitrazepam, Benzalin, Neozepam [extracellular space] <-> Nitrazepam, Benzalin, Neozepam [periplasm]. Nitrazepam, Benzalin, Neozepam diffusion extracellular to periplasm, no gene assigned.
- Nitrazepam, Benzalin, Neozepam [periplasm] <-> Nitrazepam, Benzalin, Neozepam [cytosol]. Nitrazepam transport, reversible, hypothetical reaction, periplasmatic, no gene assigned.
- O2 [periplasm] -> O2 [cytosol]. O2 transport in via diffusion, periplasmatic, no gene assigned.
- O2 [extracellular space] <-> O2 [periplasm]. O2 diffusion extracellular to periplasm, no gene assigned.
- octadecanoate (n-C18:0) [extracellular space] <-> octadecanoate (n-C18:0) [periplasm]. octadecanoate (n-C18:0) diffusion extracellular to periplasm, no gene assigned.
- H+ [periplasm] + octadecanoate (n-C18:0) [periplasm] -> H+ [cytosol] + octadecanoate (n-C18:0) [cytosol]. Octadecanoate transport via proton symport, periplasmatic, no gene assigned.
- oxalate(2-) [cytosol] -> oxalate(2-) [periplasm]. Oxalate secretion by diffusion, periplasmatic, no gene assigned.
- oxalate(2-) [extracellular space] <-> oxalate(2-) [periplasm]. oxalate(2-) diffusion extracellular to periplasm, no gene assigned.
- phenylacetate [extracellular space] <-> phenylacetate [periplasm]. phenylacetate diffusion extracellular to periplasm, no gene assigned.
- H+ [periplasm] + phenylacetate [periplasm] <-> H+ [cytosol] + phenylacetate [cytosol]. phenylacetate transport in via proton symporter, periplasmatic, no gene assigned.
- Lead [extracellular space] <-> Lead [periplasm]. Lead diffusion extracellular to periplasm, no gene assigned.
- ATP [cytosol] + H2O [cytosol] + Lead [cytosol] -> ADP [cytosol] + H+ [cytosol] + Lead [periplasm] + phosphate [cytosol]. Lead (Pb+2) ABC transporter, periplasmatic, no gene assigned.
- Protoheme [extracellular space] <-> Protoheme [periplasm]. Protoheme diffusion extracellular to periplasm, no gene assigned.
- ATP [cytosol] + H2O [cytosol] + Protoheme [periplasm] -> ADP [cytosol] + H+ [cytosol] + Protoheme [cytosol] + phosphate [cytosol]. Heme transport via ABC system, periplasmatic, no gene assigned.
- L-phenylalanine [extracellular space] <-> L-phenylalanine [periplasm]. L-phenylalanine diffusion extracellular to periplasm, no gene assigned.
- H+ [periplasm] + L-phenylalanine [periplasm] <-> H+ [cytosol] + L-phenylalanine [cytosol]. L-phenylalanine reversible transport via proton symport, periplasmatic, no gene assigned.
- keto-phenylpyruvate [extracellular space] <-> keto-phenylpyruvate [periplasm]. keto-phenylpyruvate diffusion extracellular to periplasm, no gene assigned.
- H+ [periplasm] + keto-phenylpyruvate [periplasm] <-> H+ [cytosol] + keto-phenylpyruvate [cytosol]. Phenylpyruvate transport in via proton symport reversible, periplasmatic, no gene assigned.
- Pimelate [extracellular space] <-> Pimelate [periplasm]. Pimelate diffusion extracellular to periplasm, no gene assigned.
- Pimelate [periplasm] <-> Pimelate [cytosol]. pimelate transport via diffusion, reversible, periplasmatic, no gene assigned.
- ATP [cytosol] + H2O [cytosol] + phosphate [periplasm] -> ADP [cytosol] + H+ [cytosol] + 2 phosphate [cytosol]. phosphate transport via ABC system, periplasmatic, no gene assigned.
- H+ [periplasm] + phosphate [periplasm] -> H+ [cytosol] + phosphate [cytosol]. PIt6b irreversible, periplasmatic, no gene assigned.
- 3 Sodium [periplasm] + phosphate [periplasm] -> 3 Sodium [cytosol] + phosphate [cytosol]. PIt7ir, periplasmatic, no gene assigned.
- phosphate [extracellular space] <-> phosphate [periplasm]. hydrogenphosphate diffusion extracellular to periplasm, no gene assigned.
- (R)-Pantothenate [extracellular space] <-> (R)-Pantothenate [periplasm]. (R)-Pantothenate diffusion extracellular to periplasm, no gene assigned.
- Sodium [periplasm] + (R)-Pantothenate [periplasm] -> Sodium [cytosol] + (R)-Pantothenate [cytosol]. Pantothenate sodium symporter, periplasmatic, no gene assigned.
- H+ [cytosol] + Diphosphate [cytosol] -> H+ [periplasm] + Diphosphate [periplasm]. Diphosphate export via proton symport, periplasmatic, no gene assigned.
- Diphosphate [extracellular space] <-> Diphosphate [periplasm]. Diphosphate diffusion extracellular to periplasm, no gene assigned.
- L-proline [extracellular space] <-> L-proline [periplasm]. L-proline diffusion extracellular to periplasm, no gene assigned.
- L-proline [periplasm] <-> L-proline [cytosol]. Transport of Proline via Pat4, periplasmatic, no gene assigned.
- ATP [cytosol] + H2O [cytosol] + L-proline [periplasm] -> ADP [cytosol] + H+ [cytosol] + phosphate [cytosol] + L-proline [cytosol]. L-proline transport via ABC system, periplasmatic, no gene assigned.
- H+ [periplasm] + L-proline [periplasm] -> H+ [cytosol] + L-proline [cytosol]. L proline transport in via proton symport, periplasmatic, no gene assigned.
- Sodium [periplasm] + L-proline [periplasm] -> Sodium [cytosol] + L-proline [cytosol]. Na+/Proline-L Symporter, periplasmatic, no gene assigned.
- Putrescine [extracellular space] <-> Putrescine [periplasm]. Putrescine diffusion extracellular to periplasm, no gene assigned.
- H+ [periplasm] + Putrescine [periplasm] <-> H+ [cytosol] + Putrescine [cytosol]. putrescine transport in via proton symport, periplasmatic, no gene assigned.
- Salicin [extracellular space] <-> Salicin [periplasm]. Salicin diffusion extracellular to periplasm, no gene assigned.
- Phosphoenolpyruvate [cytosol] + Salicin [periplasm] -> Pyruvate [cytosol] + Salicin 6-phosphate [cytosol]. salicin transport via PEP:Pyr PTS, periplasmatic, no gene assigned.
- D-glucitol [extracellular space] <-> D-glucitol [periplasm]. D-glucitol diffusion extracellular to periplasm, no gene assigned.
- Phosphoenolpyruvate [cytosol] + D-glucitol [periplasm] -> Pyruvate [cytosol] + D-Sorbitol 6-phosphate [cytosol]. D sorbitol transport via PEPPyr PTS, periplasmatic, no gene assigned.
- D-serine [extracellular space] <-> D-serine [periplasm]. D-serine diffusion extracellular to periplasm, no gene assigned.
- H+ [periplasm] + D-serine [periplasm] <-> H+ [cytosol] + D-serine [cytosol]. d_Serine transport via proton symport, periplasmatic, no gene assigned.
- L-serine [extracellular space] <-> L-serine [periplasm]. L-serine diffusion extracellular to periplasm, no gene assigned.
- H+ [periplasm] + L-serine [periplasm] <-> H+ [cytosol] + L-serine [cytosol]. L-serine reversible transport via proton symport, periplasmatic, no gene assigned.
- sulfate [extracellular space] <-> sulfate [periplasm]. sulfate diffusion extracellular to periplasm, no gene assigned.
- H+ [periplasm] + sulfate [periplasm] <-> H+ [cytosol] + sulfate [cytosol]. sulfate transport in via proton symport, periplasmatic, no gene assigned.
- ATP [cytosol] + H2O [cytosol] + sulfate [periplasm] -> ADP [cytosol] + H+ [cytosol] + phosphate [cytosol] + sulfate [cytosol]. sulfate transport via ABC system, periplasmatic (EC 3.6.3.25), no gene assigned.
- Spermidine [extracellular space] <-> Spermidine [periplasm]. Spermidine diffusion extracellular to periplasm, no gene assigned.
- ATP [cytosol] + H2O [cytosol] + Spermidine [periplasm] -> ADP [cytosol] + H+ [cytosol] + phosphate [cytosol] + Spermidine [cytosol]. spermidine transport via ABC system, periplasmatic (EC 3.6.3.31), no gene assigned.
- Succinate [extracellular space] <-> Succinate [periplasm]. Succinate diffusion extracellular to periplasm, no gene assigned.
- 2 H+ [periplasm] + Succinate [periplasm] -> 2 H+ [cytosol] + Succinate [cytosol]. succinate transport via proton symport (2 H), periplasmatic, no gene assigned.
- Succinate [cytosol] <-> Succinate [periplasm]. Succinate transport via diffusion, periplasmatic, no gene assigned.
- Sucrose [extracellular space] <-> Sucrose [periplasm]. Sucrose diffusion extracellular to periplasm, no gene assigned.
- Phosphoenolpyruvate [cytosol] + Sucrose [periplasm] -> Pyruvate [cytosol] + Sucrose 6-phosphate [cytosol]. sucrose transport via PEP:Pyr PTS, periplasmatic, no gene assigned.
- sulfoacetate [extracellular space] <-> sulfoacetate [periplasm]. sulfoacetate diffusion extracellular to periplasm, no gene assigned.
- ATP [cytosol] + H2O [cytosol] + sulfoacetate [periplasm] -> ADP [cytosol] + H+ [cytosol] + phosphate [cytosol] + sulfoacetate [cytosol]. sulfoacetate transport via ABC system, periplasmatic, no gene assigned.
- Taurine [extracellular space] <-> Taurine [periplasm]. Taurine diffusion extracellular to periplasm, no gene assigned.
- ATP [cytosol] + H2O [cytosol] + Taurine [periplasm] -> ADP [cytosol] + H+ [cytosol] + phosphate [cytosol] + Taurine [cytosol]. taurine transport via ABC system, periplasmatic (EC 3.6.3.36), no gene assigned.
- taurocholate [extracellular space] <-> taurocholate [periplasm]. Taurocholate diffusion extracellular to periplasm, no gene assigned.
- taurochenodeoxycholate [extracellular space] <-> taurochenodeoxycholate [periplasm]. taurochenodeoxycholate diffusion extracellular to periplasm, no gene assigned.
- Thiamin [extracellular space] <-> Thiamin [periplasm]. Thiamin diffusion extracellular to periplasm, no gene assigned.
- H+ [cytosol] + Thiamin [periplasm] <-> H+ [periplasm] + Thiamin [cytosol]. Thiamine Transport in via Proton Antiport, periplasmatic, no gene assigned.
- Trehalose [extracellular space] <-> Trehalose [periplasm]. Trehalose diffusion extracellular to periplasm, no gene assigned.
- Phosphoenolpyruvate [cytosol] + Trehalose [periplasm] -> Pyruvate [cytosol] + alpha,alpha-Trehalose 6-phosphate [cytosol]. trehalose transport via PEP:Pyr PTS, periplasmatic (EC 2.7.1.69), no gene assigned.
- L-tryptophan [extracellular space] <-> L-tryptophan [periplasm]. L-tryptophan diffusion extracellular to periplasm, no gene assigned.
- H+ [periplasm] + L-tryptophan [periplasm] <-> H+ [cytosol] + L-tryptophan [cytosol]. L-tryptophan reversible transport via proton symport, periplasmatic, no gene assigned.
- thiosulfate(2-) [extracellular space] <-> thiosulfate(2-) [periplasm]. thiosulfate(2-) diffusion extracellular to periplasm, no gene assigned.
- ATP [cytosol] + H2O [cytosol] + thiosulfate(2-) [periplasm] -> ADP [cytosol] + H+ [cytosol] + phosphate [cytosol] + thiosulfate(2-) [cytosol]. thiosulfate transport via ABC system, periplasmatic (EC 3.6.3.25), no gene assigned.
- tetradecanoate (n-C14:0) [extracellular space] <-> tetradecanoate (n-C14:0) [periplasm]. tetradecanoate (n-C14:0) diffusion extracellular to periplasm, no gene assigned.
- H+ [periplasm] + tetradecanoate (n-C14:0) [periplasm] -> H+ [cytosol] + tetradecanoate (n-C14:0) [cytosol]. Tetradecanoate transport via proton symport, periplasmatic, no gene assigned.
- L-tyrosine [extracellular space] <-> L-tyrosine [periplasm]. L-tyrosine diffusion extracellular to periplasm, no gene assigned.
- H+ [periplasm] + L-tyrosine [periplasm] <-> H+ [cytosol] + L-tyrosine [cytosol]. L-tyrosine reversible transport via proton symport, periplasmatic, no gene assigned.
- uracil [extracellular space] <-> uracil [periplasm]. uracil diffusion extracellular to periplasm, no gene assigned.
- H+ [periplasm] + uracil [periplasm] -> H+ [cytosol] + uracil [cytosol]. uracil transport in via proton symport, periplasmatic, no gene assigned.
- L-valine [extracellular space] <-> L-valine [periplasm]. L-valine diffusion extracellular to periplasm, no gene assigned.
- H+ [periplasm] + L-valine [periplasm] <-> H+ [cytosol] + L-valine [cytosol]. L-valine reversible transport via proton symport, periplasmatic, no gene assigned.
- Sodium [periplasm] + L-valine [periplasm] -> Sodium [cytosol] + L-valine [cytosol]. L-Valine Transport in via Sodium Symport, periplasmatic, no gene assigned.
- Xanthine [extracellular space] <-> Xanthine [periplasm]. Xanthine diffusion extracellular to periplasm, no gene assigned.
- H+ [periplasm] + Xanthine [periplasm] -> H+ [cytosol] + Xanthine [cytosol]. xanthine transport in via proton symport, periplasmatic, no gene assigned.

Subsystem: Transport, periplasmatic